NP_bin_49_pep (JianfengLiu1/Biohydrogen_GEMs_iMeta): Transport
Organism: an organism or community that the file does not name
43 reactions and 18 genes.
The model file names no subsystems; reactions are grouped by the subsystem or pathway that their identifiers have in BiGG, VMH, KEGG or MetaCyc, so a group may be only a fragment of its pathway.

reaction | equation | compartment | EC | gene rule | PMID
3AMPt6: 3  AMP transport inout via proton symport | 3 AMP [extracellular space] + H+ [extracellular space] => 3 AMP [cytosol] + H+ [cytosol] | several | - | - | -
3GMPt6: Guanosine 3  phsophate transport inout via proton symport | Guanosine 3 phosphate [extracellular space] + H+ [extracellular space] => Guanosine 3 phosphate [cytosol] + H+ [cytosol] | several | - | - | -
3UMPt6: 3  UMP transport in via proton symport | 3 UMP [extracellular space] + H+ [extracellular space] => 3 UMP [cytosol] + H+ [cytosol] | several | - | - | -
ALALEUt: Dipeptide transport via ABC system ala-leu | Ala-Leu [extracellular space] + ATP [cytosol] + H2O [cytosol] => ADP [cytosol] + Ala-Leu [cytosol] + H+ [cytosol] + Phosphate [cytosol] | several | - | - | -
ALATHRtr: Dipeptide transport via ABC system ala-thr | Ala-L-Thr-L [extracellular space] + ATP [cytosol] + H2O [cytosol] => ADP [cytosol] + Ala-L-Thr-L [cytosol] + H+ [cytosol] + Phosphate [cytosol] | several | - | - | -
ARGORNt3: Arginineornithine antiporter | L-Arginine [extracellular space] + L Ornithine [cytosol] <=> L-Arginine [cytosol] + L Ornithine [extracellular space] | several | - | - | -
COabc: Cobalt transport via ABC system | ATP [cytosol] + Co2+ [extracellular space] + H2O [cytosol] => ADP [cytosol] + Co2+ [cytosol] + H+ [cytosol] + Phosphate [cytosol] | several | - | - | -
Clt: Major Facilitator(MFS) TCDB:2.A.1.14.6 | Chloride [extracellular space] <=> Chloride [cytosol] | several | - | NP_bin_49_GM000896 | -
Cuabc: Copper transport via ABC system | ATP [cytosol] + Copper [extracellular space] + H2O [cytosol] => ADP [cytosol] + Copper [cytosol] + H+ [cytosol] + Phosphate [cytosol] | several | 3.6.3.4 | - | -
DIPEPabc1: Dipeptide transport via ABC system  ala asp | Ala L asp L [extracellular space] + ATP [cytosol] + H2O [cytosol] => ADP [cytosol] + Ala L asp L [cytosol] + H+ [cytosol] + Phosphate [cytosol] | several | - | NP_bin_49_GM000187 and NP_bin_49_GM000865 | -
DIPEPabc10: Dipeptide transport via ABC system  gly glu | ATP [cytosol] + Gly glu L [extracellular space] + H2O [cytosol] => ADP [cytosol] + Gly glu L [cytosol] + H+ [cytosol] + Phosphate [cytosol] | several | - | NP_bin_49_GM000187 and NP_bin_49_GM000865 | -
DIPEPabc12: Dipeptide transport via ABC system  met ala | ATP [cytosol] + H2O [cytosol] + Met L ala L C8H16N2O3S [extracellular space] => ADP [cytosol] + H+ [cytosol] + Met L ala L C8H16N2O3S [cytosol] + Phosphate [cytosol] | several | - | NP_bin_49_GM000187 and NP_bin_49_GM000865 | -
DIPEPabc13: Dipeptide transport via ABC system  gly asp | ATP [cytosol] + Gly asp L [extracellular space] + H2O [cytosol] => ADP [cytosol] + Gly asp L [cytosol] + H+ [cytosol] + Phosphate [cytosol] | several | - | NP_bin_49_GM000187 and NP_bin_49_GM000865 | -
DIPEPabc14: Dipeptide transport via ABC system  gly pro L | ATP [cytosol] + Gly pro L C7H12N2O3 [extracellular space] + H2O [cytosol] => ADP [cytosol] + Gly pro L C7H12N2O3 [cytosol] + H+ [cytosol] + Phosphate [cytosol] | several | - | NP_bin_49_GM000187 and NP_bin_49_GM000865 | -
DIPEPabc15: Dipeptide transport via ABC system  cgly | ATP [cytosol] + Cys Gly [extracellular space] + H2O [cytosol] => ADP [cytosol] + Cys Gly [cytosol] + H+ [cytosol] + Phosphate [cytosol] | several | - | NP_bin_49_GM000187 and NP_bin_49_GM000865 | -
DIPEPabc3: Dipeptide transport via ABC system  ala glu | Ala L glu L [extracellular space] + ATP [cytosol] + H2O [cytosol] => ADP [cytosol] + Ala L glu L [cytosol] + H+ [cytosol] + Phosphate [cytosol] | several | - | NP_bin_49_GM000187 and NP_bin_49_GM000865 | -
DIPEPabc8: Dipeptide transport via ABC system  gly asn | ATP [cytosol] + Gly asn L [extracellular space] + H2O [cytosol] => ADP [cytosol] + Gly asn L [cytosol] + H+ [cytosol] + Phosphate [cytosol] | several | - | NP_bin_49_GM000187 and NP_bin_49_GM000865 | -
FE3abc: Iron (III) transport via ABC system | ATP [cytosol] + Iron (Fe3+) [extracellular space] + H2O [cytosol] => ADP [cytosol] + Iron (Fe3+) [cytosol] + H+ [cytosol] + Phosphate [cytosol] | several | 3.6.3.30 | NP_bin_49_GM000233 | -
GALt2: D galactose transport in via proton symport | D-Galactose [extracellular space] + H+ [extracellular space] => D-Galactose [cytosol] + H+ [cytosol] | several | - | NP_bin_49_GM000659 | -
GLYPHEtr: Gly-Phe ABC transporters | ATP [cytosol] + Gly-Phe [extracellular space] + H2O [cytosol] => ADP [cytosol] + Gly-Phe [cytosol] + Phosphate [cytosol] | several | - | - | -
GTHRDt2_1: Glutathione transport | ATP [cytosol] + Reduced glutathione [extracellular space] + H2O [cytosol] => ADP [cytosol] + Reduced glutathione [cytosol] + H+ [cytosol] + Phosphate [cytosol] | several | - | NP_bin_49_GM000865 | -
H2St1: H2s transport (diffusion) | Hydrogen sulfide [cytosol] <=> Hydrogen sulfide [extracellular space] | several | - | none (spontaneous) | -
ILEabc: L-isoleucine transport via ABC system | ATP [cytosol] + H2O [cytosol] + L-Isoleucine [extracellular space] => ADP [cytosol] + H+ [cytosol] + L-Isoleucine [cytosol] + Phosphate [cytosol] | several | - | - | -
Kt1: Potassium transport via uniport (facilitated diffusion) | Potassium [extracellular space] <=> Potassium [cytosol] | several | - | NP_bin_49_GM000548 | -
LYSGLUGLYtr: Tripeptide transport | ATP [cytosol] + H2O [cytosol] + Lysine-glutamine-glycine tripeptide [extracellular space] => ADP [cytosol] + H+ [cytosol] + Lysine-glutamine-glycine tripeptide [cytosol] + Phosphate [cytosol] | several | - | - | -
L_LACt3: L LACt3 | H+ [extracellular space] + L-Lactate [cytosol] => H+ [cytosol] + L-Lactate [extracellular space] | several | - | NP_bin_49_GM000410 | -
MAN1Pt6: MAN1P transport inout via proton symport | H+ [extracellular space] + D-Mannose 1-phosphate [extracellular space] <=> H+ [cytosol] + D-Mannose 1-phosphate [cytosol] | several | - | - | -
MGt5: Magnesium transport in/out via permease (no H+) | Magnesium [cytosol] <=> Magnesium [extracellular space] | several | - | NP_bin_49_GM000860 | -
MNabc: Manganese transport via ABC system | ATP [cytosol] + H2O [cytosol] + Manganese [extracellular space] => ADP [cytosol] + H+ [cytosol] + Manganese [cytosol] + Phosphate [cytosol] | several | 3.6.3.35 | NP_bin_49_GM000220 | -
NADHNQR: NADH: quinone oxidoreductas, NQR-type | 4 H+ [cytosol] + Sodium [cytosol] + Nicotinamide adenine dinucleotide - reduced [cytosol] + Ubiquinone-8 [cytosol] => 3 H+ [periplasm] + Sodium [periplasm] + Nicotinamide adenine dinucleotide [cytosol] + Ubiquinol-8 [cytosol] | several | - | NP_bin_49_GM000205 and NP_bin_49_GM000471 and NP_bin_49_GM000473 | -
NAKt2pp: Potassium/sodium symport system (periplasm) | Potassium [periplasm] + Sodium [periplasm] => Potassium [cytosol] + Sodium [cytosol] | several | - | NP_bin_49_GM000549 | -
PIabc: Phosphate transport via ABC system | ATP [cytosol] + H2O [cytosol] + Phosphate [extracellular space] => ADP [cytosol] + H+ [cytosol] + 2 Phosphate [cytosol] | several | 3.6.3.27 | NP_bin_49_GM001043 or (NP_bin_49_GM001043 and NP_bin_49_GM001044 and NP_bin_49_GM001045 and NP_bin_49_GM001046) | -
PPIabc: Diphosphate transport in via ABC system | ATP [cytosol] + H2O [cytosol] + Diphosphate [extracellular space] => ADP [cytosol] + H+ [cytosol] + Phosphate [cytosol] + Diphosphate [cytosol] | several | - | NP_bin_49_GM001043 | -
PROHISGLUtr: Tripeptide Opp3 transport | ATP [cytosol] + H2O [cytosol] + Proline-histidine-glutamine tripeptide [extracellular space] => ADP [cytosol] + H+ [cytosol] + Phosphate [cytosol] + Proline-histidine-glutamine tripeptide [cytosol] | several | - | NP_bin_49_GM000865 | -
SERGLUGLNtr: Tripeptide transport | ATP [cytosol] + H2O [cytosol] + Serine-glutamine-glycine tripeptide [extracellular space] => ADP [cytosol] + H+ [cytosol] + Phosphate [cytosol] + Serine-glutamine-glycine tripeptide [cytosol] | several | - | NP_bin_49_GM000865 | -
THMabc: Thiamine transport via ABC system | ATP [cytosol] + H2O [cytosol] + Thiamin [extracellular space] => ADP [cytosol] + H+ [cytosol] + Phosphate [cytosol] + Thiamin [cytosol] | several | - | - | -
TYRt2r: L tyrosine reversible transport via proton symport | H+ [extracellular space] + L-Tyrosine [extracellular space] => H+ [cytosol] + L-Tyrosine [cytosol] | several | - | - | -
VALt2r: L valine reversible transport via proton symport | H+ [extracellular space] + L-Valine [extracellular space] => H+ [cytosol] + L-Valine [cytosol] | several | - | - | -
ACTNabc: Acetoin transport via ABC system | R Acetoin [extracellular space] + ATP [cytosol] + H2O [cytosol] => R Acetoin [cytosol] + ADP [cytosol] + H+ [cytosol] + Phosphate [cytosol] | several | - | NP_bin_49_GM000033 | -
ACTNabc1: Acetoin efflux  via ABC system | R Acetoin [cytosol] + ATP [cytosol] + H2O [cytosol] => R Acetoin [extracellular space] + ADP [cytosol] + H+ [cytosol] + Phosphate [cytosol] | several | - | NP_bin_49_GM000033 | -
Boundary reactions, extracellular space, both ways: Coenzyme A.
Boundary reactions, cytosol, both ways: Co2+.
Boundary reactions, extracellular space, leaves the system: Folate.